filtered-Reactions.tbl (DriesClose/Validation-PaRMMoSaHN): L-valine biosynthesis
Organism: an organism or community that the file does not name
21 reactions and 7 genes.

- 2-Oxoglutarate + L-Leucine <=> L-Glutamate + 4MOP in the cytosol. L-Leucine:2-oxoglutarate aminotransferase (EC 2.6.1.42), encoded by BCPNCO_07695. KEGG R01090; MetaNetX MNXR96229.
- 2-Oxoglutarate + L-Valine <=> L-Glutamate + 3-Methyl-2-oxobutanoate in the cytosol. L-Valine:2-oxoglutarate aminotransferase (EC 2.6.1.42), encoded by BCPNCO_07695. KEGG R01214; MetaNetX MNXR96230.
- 2-Oxoglutarate + L-Isoleucine <=> L-Glutamate + 3MOP in the cytosol. L-Isoleucine:2-oxoglutarate aminotransferase (EC 2.6.1.42), encoded by BCPNCO_07695. KEGG R02199; MetaNetX MNXR96228.
- NADP + (2R)-2,3-dihydroxy-3-methylbutanoate <=> H+ + NADPH + (2S)-2-hydroxy-2-methyl-3-oxobutanoate in the cytosol. (R)-2,3-Dihydroxy-3-methylbutanoate:NADP+ oxidoreductase (isomerizing) (EC 1.1.1.86, 1.1.1.89), encoded by BCPNCO_00510.
- TPP + (2S)-2-hydroxy-2-methyl-3-oxobutanoate <=> Pyruvate + 2-Hydroxyethyl-ThPP in the cytosol. (S)-2-Acetolactate pyruvate-lyase (carboxylating) (EC 2.2.1.6, 4.1.3.18), encoded by BCPNCO_16165 or BCPNCO_18665.
- H+ + 2 Pyruvate => CO2 + ALCTT in the cytosol. pyruvate:pyruvate acetaldehydetransferase (decarboxylating) (EC 2.2.1.6, 4.1.3.18), encoded by BCPNCO_16165 or BCPNCO_18665. KEGG R00006; MetaNetX MNXR106335.
- ALCTT + TPP <=> Pyruvate + 2-Hydroxyethyl-ThPP in the cytosol. 2-Acetolactate pyruvate-lyase (carboxylating) (EC 2.2.1.6, 4.1.3.18), encoded by BCPNCO_16165 or BCPNCO_18665. KEGG R03050; MetaNetX MNXR107912.
- H+ + Pyruvate + TPP => CO2 + 2-Hydroxyethyl-ThPP in the cytosol. pyruvate:thiamin diphosphate acetaldehydetransferase (decarboxylating) (EC 2.2.1.6, 4.1.3.18), encoded by BCPNCO_16165 or BCPNCO_18665 or BCPNCO_19235. KEGG R00014; MetaNetX MNXR102428.
- 2-Hydroxyethyl-ThPP + 2-Oxobutyrate <=> TPP + 2-Aceto-2-hydroxybutanoate in the cytosol. (S)-2-Aceto-2-hydroxybutanoate pyruvate-lyase (carboxylating) (EC 2.2.1.6, 4.1.3.18), encoded by BCPNCO_16165 or BCPNCO_18665.
- 2-Aceto-2-hydroxybutanoate <=> (R)-3-Hydroxy-3-methyl-2-oxopentanoate in the cytosol. (S)-2-Aceto-2-hydroxybutanoate:NADP+ oxidoreductase (isomerizing) (EC 1.1.1.86, 1.1.1.89), encoded by BCPNCO_00510.
- NADP + 2,3-Dihydroxy-3-methylvalerate <=> H+ + NADPH + (R)-3-Hydroxy-3-methyl-2-oxopentanoate in the cytosol. (R)-2,3-Dihydroxy-3-methylpentanoate:NADP+ oxidoreductase (isomerizing) (EC 1.1.1.86, 1.1.1.89), encoded by BCPNCO_00510.
- H+ + NADPH + 2-Aceto-2-hydroxybutanoate <=> NADP + 2,3-Dihydroxy-3-methylvalerate in the cytosol. ketol-acid reductoisomerase (2-Acetolactate) (EC 1.1.1.86, 1.1.1.89), encoded by BCPNCO_00510.
- 2,3-Dihydroxy-3-methylvalerate => H2O + 3MOP in the cytosol. (R)-2,3-Dihydroxy-3-methylpentanoate hydro-lyase (EC 4.2.1.9), encoded by BCPNCO_16170 or BCPNCO_18425.
- 2,3-Dihydroxy-3-methylvalerate => H2O + (R)-2-Oxo-3-methylpentanoate in the cytosol. dihydroxy-acid dehydratase (2,3-dihydroxy-3-methylpentanoate) (EC 4.2.1.9), encoded by BCPNCO_16170 or BCPNCO_18425.
- H+ + Pyruvate + 2-Oxobutyrate => CO2 + 2-Aceto-2-hydroxybutanoate in the cytosol. pyruvate:2-oxobutanoate acetaldehydetransferase (decarboxylating) (EC 2.2.1.6, 4.1.3.18), encoded by BCPNCO_16165 or BCPNCO_18665.
- H+ + 2 Pyruvate => CO2 + (2S)-2-hydroxy-2-methyl-3-oxobutanoate in the cytosol. pyruvate:pyruvate acetaldehydetransferase (decarboxylating) (EC 2.2.1.6, 4.1.3.18), encoded by BCPNCO_16165 or BCPNCO_18665.
- (2S)-2-hydroxy-2-methyl-3-oxobutanoate <=> 2-Oxo-3-hydroxyisovalerate in the cytosol. (S)-2-Acetolactate methylmutase (EC 1.1.1.86, 1.1.1.89), encoded by BCPNCO_00510.
- NADP + 2,3-Dihydroxy-isovalerate <=> H+ + NADPH + 2-Oxo-3-hydroxyisovalerate in the cytosol. (R)-2,3-Dihydroxy-3-methylbutanoate:NADP+ oxidoreductase (isomerizing) (EC 1.1.1.86, 1.1.1.89), encoded by BCPNCO_00510.
- H+ + ALCTT + NADPH => NADP + 2,3-Dihydroxy-isovalerate in the cytosol. 2,3-Dihydroxy-3-methylbutanoate:NADP+ oxidoreductase (isomerizing) (EC 1.1.1.86, 1.1.1.89), encoded by BCPNCO_00510. KEGG R03051; MetaNetX MNXR107913.
- 2,3-Dihydroxy-isovalerate => H2O + 3-Methyl-2-oxobutanoate in the cytosol. 2,3-Dihydroxy-3-methylbutanoate hydro-lyase (EC 4.2.1.9), encoded by BCPNCO_16170 or BCPNCO_18425. KEGG R01209; MetaNetX MNXR106867.
- (2R)-2,3-dihydroxy-3-methylbutanoate => H2O + 3-Methyl-2-oxobutanoate in the cytosol. (R)-2,3-Dihydroxy-3-methylbutanoate hydro-lyase (EC 4.2.1.9), encoded by BCPNCO_16170 or BCPNCO_18425.

Genes: BCPNCO_16165, BCPNCO_18665, BCPNCO_19235, BCPNCO_07695, BCPNCO_16170, BCPNCO_18425, BCPNCO_00510